# Propanoate metabolism - Klebsiella variicola KP5-1
KEGG pathway kpk00640
Organism: Klebsiella variicola KP5-1 (Prokaryotes > Bacteria > Enterobacteria > Klebsiella)
The steps and any description are KEGG's general ones. This genome's genes are matched to them by orthology.
Class: Metabolism > Carbohydrate metabolism

[Reactions]
  Propenoyl-CoA <=> 3-Hydroxypropionyl-CoA. 3-Hydroxypropionyl-CoA <=> Propenoyl-CoA + H2O (R03045, EC 4.2.1.17). Catalysed by enoyl-CoA hydratase: A593_21875; 3-hydroxyacyl-CoA dehydrogenase / enoyl-CoA hydratase / 3-hydroxybutyryl-CoA epimerase: fadJ (A593_03500); 3-hydroxyacyl-CoA dehydrogenase / enoyl-CoA hydratase / 3-hydroxybutyryl-CoA epimerase / enoyl-CoA isomerase: fadB (A593_11810).
  3-Oxopropanoate => Acetyl-CoA. 3-Oxopropanoate + CoA + NAD+ <=> Acetyl-CoA + CO2 + NADH + H+ (R00705, EC 1.2.1.18, 1.2.1.27). Catalysed by malonate-semialdehyde dehydrogenase (acetylating) / methylmalonate-semialdehyde dehydrogenase: A593_13400.
  3-Oxopropanoate => Acetyl-CoA. 3-Oxopropanoate + CoA + NADP+ <=> Acetyl-CoA + CO2 + NADPH + H+ (R00706, EC 1.2.1.18). Catalysed by malonate-semialdehyde dehydrogenase (acetylating) / methylmalonate-semialdehyde dehydrogenase: A593_13400.
  (Z)-But-2-ene-1,2,3-tricarboxylate <=> (2S,3R)-3-Hydroxybutane-1,2,3-tricarboxylate. (2S,3R)-3-Hydroxybutane-1,2,3-tricarboxylate <=> (Z)-But-2-ene-1,2,3-tricarboxylate + H2O (R04425, EC 4.2.1.99). Catalysed by aconitate hydratase 2 / 2-methylisocitrate dehydratase: A593_15030.
  Propanoyl-CoA <=> Propionyladenylate. Propionyladenylate + CoA <=> AMP + Propanoyl-CoA (R00926, EC 6.2.1.1). Catalysed by acetyl-CoA synthetase: A593_12480.
  Propionyladenylate <=> Propanoate. ATP + Propanoate <=> Diphosphate + Propionyladenylate (R01354, EC 6.2.1.1). Catalysed by acetyl-CoA synthetase: A593_12480.
  Propanoyl phosphate <=> Propanoyl-CoA. Propanoyl-CoA + Orthophosphate <=> Propanoyl phosphate + CoA (R00921, EC 2.3.1.222, 2.3.1.8). Catalysed by phosphate acetyltransferase: A593_03300; phosphate propanoyltransferase: A593_06190.
  2-Oxobutanoate <=> Propanoyl-CoA. 2-Oxobutanoate + CoA <=> Propanoyl-CoA + Formate (R06987, EC 2.3.1.54). Catalysed by formate C-acetyltransferase: A593_19175, A593_01000.
  Enzyme N6-(dihydrolipoyl)lysine => Enzyme N6-(lipoyl)lysine. Enzyme N6-(dihydrolipoyl)lysine + NAD+ <=> Enzyme N6-(lipoyl)lysine + NADH + H+ (R07618, EC 1.8.1.4). Catalysed by dihydrolipoyl dehydrogenase: A593_15720, A593_15010.
  Propanoate <=> Propanoyl phosphate. ATP + Propanoate <=> ADP + Propanoyl phosphate (R01353, EC 2.7.2.1, 2.7.2.15). Catalysed by acetate kinase: A593_03295; propionate kinase: A593_01005; propionate kinase: A593_06240.
  Propenoyl-CoA => Propanoyl-CoA. Propanoyl-CoA + NADP+ <=> Propenoyl-CoA + NADPH + H+ (R00919, EC 1.3.1.-). Catalysed by acrylyl-CoA reductase (NADPH): A593_01935.
  beta-Alanine <=> 3-Oxopropanoate. beta-Alanine + 2-Oxoglutarate <=> 3-Oxopropanoate + L-Glutamate (R00908, EC 2.6.1.19). Catalysed by 4-aminobutyrate aminotransferase: A593_09330; 4-aminobutyrate aminotransferase / (S)-3-amino-2-methylpropionate transaminase / 5-aminovalerate transaminase: A593_15680.
  Acetyl-CoA => Malonyl-CoA. ATP + Acetyl-CoA + HCO3- <=> ADP + Orthophosphate + Malonyl-CoA (R00742, EC 6.4.1.2). Catalysed by acetyl-CoA carboxylase, biotin carboxylase subunit: A593_08520; acetyl-CoA carboxylase carboxyl transferase subunit alpha: A593_15405; acetyl-CoA carboxylase carboxyl transferase subunit beta: A593_03390; acetyl-CoA carboxylase biotin carboxyl carrier protein: A593_08515.
  (S)-Methylmalonate semialdehyde => Propanoyl-CoA. (S)-Methylmalonate semialdehyde + CoA + NAD+ <=> Propanoyl-CoA + CO2 + NADH + H+ (R00935, EC 1.2.1.27). Catalysed by malonate-semialdehyde dehydrogenase (acetylating) / methylmalonate-semialdehyde dehydrogenase: A593_13400.
  Succinate <=> Succinyl-CoA. ATP + Succinate + CoA <=> ADP + Orthophosphate + Succinyl-CoA (R00405, EC 6.2.1.5). Catalysed by succinyl-CoA synthetase alpha subunit: A593_18165; succinyl-CoA synthetase beta subunit: sucC (A593_18160).
  2-Hydroxybutanoic acid <=> 2-Oxobutanoate. 2-Hydroxybutanoic acid + NAD+ <=> 2-Oxobutanoate + NADH + H+ (R01000, EC 1.1.1.27). Catalysed by L-lactate dehydrogenase: ldh (A593_22850).
  Glycerone phosphate => Methylglyoxal. Glycerone phosphate <=> Methylglyoxal + Orthophosphate (R01016, EC 4.2.3.3). Catalysed by methylglyoxal synthase: mgsA (A593_19435).
  Methylglyoxal => Hydroxyacetone. Methylglyoxal + NADPH + H+ <=> Hydroxyacetone + NADP+ (R02528, EC 1.1.1.-). Catalysed by NADP-dependent alcohol dehydrogenase: A593_07210.
  Hydroxyacetone => Propane-1,2-diol. Propane-1,2-diol + NAD+ <=> Hydroxyacetone + NADH + H+ (R10717, EC 1.1.1.6). Catalysed by glycerol dehydrogenase: gldA (A593_11325), gldA (A593_07720).
  Propane-1,2-diol <=> (S)-Lactaldehyde. Propane-1,2-diol + NAD+ <=> (S)-Lactaldehyde + NADH + H+ (R02257, EC 1.1.1.77). Catalysed by lactaldehyde reductase: A593_05950.
  (S)-Lactaldehyde <=> Methylglyoxal. (S)-Lactaldehyde + NAD+ <=> Methylglyoxal + NADH + H+ (R10715, EC 1.1.1.6). Catalysed by glycerol dehydrogenase: gldA.
  Propane-1,2-diol => Propanal. Propane-1,2-diol <=> Propanal + H2O (R02376, EC 4.2.1.28). Catalysed by propanediol dehydratase large subunit: pduC (A593_06155); propanediol dehydratase medium subunit: pduD (A593_06160); propanediol dehydratase small subunit: pduE (A593_06165).
  Propanal => Propane-1-ol. Propane-1-ol + NAD+ <=> Propanal + NADH + H+ (R02377, EC 1.1.1.202). Catalysed by 1-propanol dehydrogenase: A593_06215.
  Propanal => Propanoyl-CoA. Propanal + NAD+ + CoA <=> Propanoyl-CoA + NADH + H+ (R09097, EC 1.2.1.87). Catalysed by propionaldehyde dehydrogenase: A593_06210.

[Compounds on the reference map, across all species]
Acetyl-CoA; Succinate; Thiamin diphosphate; Malonyl-CoA; Succinyl-CoA; beta-Alanine; Propanoyl-CoA; 2-Oxobutanoate; Glycerone phosphate; Propanoate; (S)-Lactate; 3-Oxopropanoate; (S)-Lactaldehyde; Propanal; Acrylic acid; Methylglyoxal; Propane-1,2-diol; (S)-Methylmalonyl-CoA; Propynoate; Lactoyl-CoA; Propenoyl-CoA; 3-Hydroxypropanoate; (R)-Methylmalonyl-CoA; Methylmalonate; 2-Methylcitrate; beta-Alanyl-CoA; Propanoyl phosphate; (Z)-But-2-ene-1,2,3-tricarboxylate; (2S,3R)-3-Hydroxybutane-1,2,3-tricarboxylate; Hydroxyacetone; 3-Hydroxypropionyl-CoA; Propane-1-ol; Propionyladenylate; 2-Hydroxybutanoic acid; 3-Oxopropionyl-CoA; (S)-Methylmalonate semialdehyde; Enzyme N6-(lipoyl)lysine; Enzyme N6-(dihydrolipoyl)lysine; 2-(alpha-Hydroxypropyl)thiamine diphosphate; Enzyme N6-(S-propyldihydrolipoyl)lysine; 2-Methyl-trans-aconitate

[Related pathways]
  Glycolysis / Gluconeogenesis; Citrate cycle (TCA cycle); Glycine, serine and threonine metabolism; Cysteine and methionine metabolism; Valine, leucine and isoleucine degradation; beta-Alanine metabolism; Pyruvate metabolism; C5-Branched dibasic acid metabolism; Pantothenate and CoA biosynthesis
